Roseburia intestinalis L1 82 (maitevs/proyecto_redes): Porphyrin and chlorophyll metabolism
Organism: Roseburia intestinalis
6 reactions and 6 genes.
The model file names no subsystems; reactions are grouped by the subsystem or pathway that their identifiers have in BiGG, VMH, KEGG or MetaCyc, so a group may be only a fragment of its pathway.

reaction | equation | compartment | EC | gene rule | PMID
Precorrin-3B C17-methyltransferase | S-Adenosyl-L-methionine + Precorrin 3B → S-Adenosyl-L-homocysteine + 3 H+ + Precorrin 4 | cytosol | 2.1.1.131 | 536231.5.1571_9.peg or 536231.5.1572_9.peg | -
Precorrin-4 C11-methyltransferase | S-Adenosyl-L-methionine + Precorrin 4 → S-Adenosyl-L-homocysteine + H+ + Precorrin 5 | cytosol | 2.1.1.133 | 536231.5.1570.peg | -
Precorrin-2 C20-methyltransferase | S-Adenosyl-L-methionine + Dihydrosirohydrochlorin → S-Adenosyl-L-homocysteine + Precorrin 3 A | cytosol | 2.1.1.130 | 536231.5.1575.peg | -
Precorrin-6A reductase | H+ + NADPH + Precorrin 6A → NADP+ + Precorrin 6B | cytosol | 1.3.1.54 | 536231.5.1573_15_21_17.peg | -
Precorrin-6Y C5,15-methyltransferase (decarboxylating) | 2 S-Adenosyl-L-methionine + Precorrin 6B → 2 S-Adenosyl-L-homocysteine + CO2 + 2 H+ + Precorrin 8 | cytosol | 2.1.1.132 | 536231.5.1573_15_21_17.peg | -
Hydrogenobyrinate  <=> Hydrogenobyrinate a,c diamide | 2 ATP-energy + 2 L-glutamine + H2O + Hydrogenobyrinate → 2 ADP + 2 L-glutamate + H+ + Hydrogenobyrinate a,c diamide + Diphosphate | cytosol | - | 536231.5.1574_27.peg | -